One subsystem of iECNA114_1301 (pascalaldo/bigg_models_data), a genome-scale metabolic model of an organism or community that the file does not name: 28 reactions and 33 genes.

- trans-Aconitate ⇌ cis-Aconitate in the cytosol. aconitate isomerase (spontaneous) (EC 5.3.3.7), spontaneous (no gene).
- trans-Aconitate + S-Adenosyl-L-methionine → E-3-carboxy-2-pentenedioate 6-methyl ester + S-Adenosyl-L-homocysteine in the cytosol. Trans-aconitate methyltransferase (EC 2.1.1.144), encoded by ECNA114_1602.
- applipoprotein + phosphatidylethanolamine (dihexadecanoyl, n-C16:0) → lipoprotein + 2-Acyl-sn-glycero-3-phosphoethanolamine (n-C16:0) in the periplasm. apolipoprotein N-acyltransferase (phosphatidylethanolamine, periplasm), encoded by ECNA114_0596 and ECNA114_1724.
- applipoprotein + Phosphatidylglycerol (dihexadecanoyl, n-C16:0) → lipoprotein + 2-Acyl-sn-glycero-3-phosphoglycerol (n-C16:0) in the periplasm. apolipoprotein N-acyltransferase (phosphatidylglycerol, periplasm), encoded by ECNA114_0596 and ECNA114_1724.
- ATP + H2O → Phosphate + H+ + ADP in the cytosol. ATP maintenance requirement (EC 3.6.1.15, 3.6.1.3, 3.6.1.5), no gene assigned.
- 2 Hydrogen peroxide → 2 H2O + O2 in the cytosol. catalase (EC 1.11.1.21, 1.11.1.6), encoded by ECNA114_1777 or ECNA114_4083. Closed in the default model.
- ATP + Ammonium + CO2 ⇌ 2 H+ + Carbamoyl phosphate + ADP in the cytosol. Carbamate kinase (EC 2.7.2.2), encoded by ECNA114_0497 or ECNA114_0313 or ECNA114_2915.
- Choline + Nicotinamide adenine dinucleotide → Betaine aldehyde + H+ + Nicotinamide adenine dinucleotide - reduced in the cytosol. choline dehydrogenase (EC 1.1.1, 1.1.1.1), encoded by ECNA114_0302.
- Betaine aldehyde + H2O + Nicotinamide adenine dinucleotide → 2 H+ + Nicotinamide adenine dinucleotide - reduced + Glycine betaine in the cytosol. betaine-aldehyde dehydrogenase (EC 1.2.1.8), encoded by ECNA114_0303.
- Nicotinamide adenine dinucleotide phosphate + Betaine aldehyde + H2O → 2 H+ + Nicotinamide adenine dinucleotide phosphate - reduced + Glycine betaine in the cytosol. betaine-aldehyde dehydrogenase (EC 1.2.1.8), encoded by ECNA114_0303.
- Thiosulfate + Hydrogen cyanide → Sulfite + Thiocyanate + H+ in the cytosol. Cyanide sulfurtransferase (EC 2.8.1.1), encoded by ECNA114_3532.
- Ubiquinone-8 [cytosol] + periplasmic protein disulfide isomerase I (reduced) [periplasm] → Ubiquinol-8 [cytosol] + periplasmic protein disulfide isomerase I (oxidized) [periplasm]. DsbA protein reoxidation reaction (aerobic), encoded by ECNA114_3958 and ECNA114_1323.
- Menaquinone 8 [cytosol] + periplasmic protein disulfide isomerase I (reduced) [periplasm] → periplasmic protein disulfide isomerase I (oxidized) [periplasm] + Menaquinol 8 [cytosol]. DsbA protein reoxidation reaction (anaerobic), encoded by ECNA114_3958 and ECNA114_1323.
- protein disulfide isomerase II (oxidized) + 2 Reduced glutathione → protein disulfide isomerase II (reduced) + Oxidized glutathione in the periplasm. DsbC:glutathione thiotransferase, encoded by ECNA114_2935.
- fused thiol:disulfide interchange protein (oxidized) + Reduced thioredoxin → Oxidized thioredoxin + fused thiol:disulfide interchange protein (reduced) in the cytosol. DsbD reductase, encoded by (ECNA114_4354 and ECNA114_2655) or (ECNA114_4354 and ECNA114_3919).
- periplasmic disulfide isomerase/thiol-disulphide oxidase (oxidized) + 2 Reduced glutathione → periplasmic disulfide isomerase/thiol-disulphide oxidase (reduced) + Oxidized glutathione in the periplasm. DsbG:glutathione thiotransferase, encoded by ECNA114_0547.
- 2 flavodoxin semi oxidized + Nicotinamide adenine dinucleotide phosphate - reduced → Nicotinamide adenine dinucleotide phosphate + H+ + 2 Flavodoxin reduced in the cytosol. flavodoxin reductase (NADPH), encoded by (ECNA114_0623 and ECNA114_4063) or (ECNA114_2937 and ECNA114_4063).
- glutaredoxin (oxidized) + 2 Reduced glutathione → Oxidized glutathione + glutaredoxin (reduced) in the cytosol. glutaredoxin reductase (EC 1.8.4.2), encoded by ECNA114_1122 or ECNA114_3763 or ECNA114_1701 or ECNA114_0791.
- 2 Reduced glutathione + Hydrogen peroxide → 2 H2O + Oxidized glutathione in the cytosol. glutathione peridoxase (EC 1.11.1.9), encoded by ECNA114_1758.
- H2O + CO2 ⇌ H+ + Bicarbonate in the cytosol. HCO3 equilibration reaction (EC 4.2.1.1), encoded by ECNA114_0118.
- Phosphate + Oxalureate → Oxamate + Carbamoyl phosphate in the cytosol. oxamate transcarbamoylase (EC 2.1.3.5), no gene assigned.
- H2O + Phosphonate → H2 + Phosphate in the periplasm. Phosphonate hydrogenase (periplasm), encoded by ECNA114_0359.
- Selenide + H2O + ATP → AMP + Phosphate + Selenophosphate in the cytosol. Selenophosphate synthase (EC 2.7.9.3), encoded by ECNA114_1809.
- 2 Superoxide anion + 2 H+ → Hydrogen peroxide + O2 in the cytosol. superoxide dismutase (EC 1.15.1.1), encoded by ECNA114_4007 or ECNA114_1703. Closed in the default model.
- 2 Superoxide anion + 2 H+ → Hydrogen peroxide + O2 in the periplasm. superoxide dismutase (EC 1.15.1.1), encoded by ECNA114_1694. Closed in the default model.
- Reduced thioredoxin + Hydrogen peroxide → 2 H2O + Oxidized thioredoxin in the cytosol. hydrogen peroxide reductase (thioredoxin) (EC 1.11.1.15, 1.11.1.16), encoded by (ECNA114_2565 and ECNA114_3919) or (ECNA114_2565 and ECNA114_2655) or ECNA114_1758.
- Urate + 2 H2O + O2 → Allantoin + CO2 + Hydrogen peroxide in the cytosol. uricase (EC 1.7.3.3), no gene assigned.
- H+ + Nicotinamide adenine dinucleotide phosphate - reduced + flavodoxin-oxidized → Nicotinamide adenine dinucleotide phosphate + flavodoxin-reduced in the cytosol. flavodoxin reductase NADPH (EC 1.19.1.1, 1.19.1.), encoded by (ECNA114_0623 and ECNA114_4063) or (ECNA114_2937 and ECNA114_4063).

Genes: ECNA114_1602, ECNA114_0596, ECNA114_1724, ECNA114_0303, ECNA114_1777, ECNA114_4083, ECNA114_0497, ECNA114_0313, ECNA114_2915, ECNA114_0302, ECNA114_3532, ECNA114_3958, ECNA114_1323, ECNA114_2935, ECNA114_4354, ECNA114_2655, ECNA114_3919, ECNA114_0547, ECNA114_0623, ECNA114_4063, ECNA114_2937, ECNA114_1122, ECNA114_3763, ECNA114_1701, ECNA114_0791, ECNA114_1758, ECNA114_0118, ECNA114_0359, ECNA114_1809, ECNA114_4007, ECNA114_1703, ECNA114_1694, ECNA114_2565

Subsystem: Unassigned